Polyketide sugar unit biosynthesis in Coxiella burnetii (strain CbuG_Q212)
Subsystem of Path2Models BMID000000141227, a genome-scale metabolic model of Coxiella burnetii (strain CbuG_Q212). It holds 5 reactions and 7 genes.
The model assigns no subsystems; reactions are grouped by the KEGG pathway of their KEGG reaction, so a group may be only a fragment of its pathway. Arrows are two-way because the pipeline did not curate directions.

reaction | equation | compartment | EC | gene rule | PMID
dTDP-4-dehydro-6-deoxy-D-glucose 3,5-epimerase | dTDP-4-dehydro-6-deoxy-L-mannose(2-) <-> dTDP-4-dehydro-6-deoxy-alpha-D-glucose | intracellular | 5.1.3.13 | CbuG_0211 or MetaCyc_GC8S_211_MONOMER | -
dTDPglucose 4,6-hydro-lyase | H2O + dTDP-4-dehydro-6-deoxy-alpha-D-glucose <-> dTDP-alpha-D-glucose | intracellular | 4.2.1.46 | MetaCyc_GC8S_1324_MONOMER or MetaCyc_GC8S_1170_MONOMER | -
dTTP:alpha-D-glucose-1-phosphate thymidylyltransferase | H(+) + diphosphate(3-) + dTDP-alpha-D-glucose <-> H(+) + dTTP(3-) + alpha-D-glucose 1-phosphate(2-) | intracellular | 2.7.7.24, 2.7.7.33 | CbuG_0207 or MetaCyc_GC8S_207_MONOMER | -
dTDP-4-amino-4,6-dideoxy-D-glucose:2-oxoglutarate aminotransferase | dTDP-4-amino-4,6-dideoxy-D-glucose(1-) + 2-oxoglutarate <-> dTDP-4-dehydro-6-deoxy-alpha-D-glucose + L-glutamate | intracellular | 2.6.1.33, 2.6.1.59 | MetaCyc_GC8S_1303_MONOMER | -
dTDP-6-deoxy-L-talose:NADP+ 4-oxidoreductase | H(+) + dTDP-4-dehydro-6-deoxy-L-mannose(2-) + NADPH <-> NADP(+) + dTDP-6-deoxy-beta-L-mannose | intracellular | 1.1.1.133, 1.1.1.134 | - | -

Genes: CbuG_0211, MetaCyc_GC8S_211_MONOMER, CbuG_0207, MetaCyc_GC8S_207_MONOMER, MetaCyc_GC8S_1324_MONOMER, MetaCyc_GC8S_1170_MONOMER, MetaCyc_GC8S_1303_MONOMER